workspaceFinalTests12thSep (franciscozorrilla/Chalmers-iGEM2018): Nitrogen Metabolism
Organism: an organism or community that the file does not name
4 reactions.

- ATP + CO2 + Ammonium → ADP + Carbamoyl phosphate in the system. Carbamate kinase (EC 2.7.2.2), no gene assigned.
- 2-Oxoglutarate + NADH + Ammonium → L-Glutamate + H2O + NAD+ in the system. glutamate dehydrogenase (NAD) (EC 1.4.1.4), no gene assigned.
- ATP + L-Glutamate + Ammonium → ADP + L-Glutamine + Phosphate in the system. glutamine synthetase (EC 6.3.1.2), no gene assigned.
- 2-Oxoglutarate + L-Glutamine + NADH → 2 L-Glutamate + NAD+ in the system. glutamate synthase (NADH2), no gene assigned.